Pathway: Biosynthesis of nucleotide sugars - Marivirga tractuosa
KEGG pathway mtt01250
Organism: Marivirga tractuosa (Prokaryotes > Bacteria > Bacteroidota > Marivirga)
Genes are placed on KEGG's reference pathway by orthology. The organism may not use every step.
Class: Pathway map

[ADP-LDmanHep biosynthesis, sedoheptulose-7P => ADP-LDmanHep (module M00064, complete in this genome)]
Step 1: Sedoheptulose 7-phosphate <=> D-glycero-beta-D-manno-Heptose 7-phosphate (R05645, EC 5.3.1.28). Catalysed by D-sedoheptulose 7-phosphate isomerase: Ftrac_2623.
Step 2: D-glycero-beta-D-manno-Heptose 7-phosphate => D-glycero-beta-D-manno-Heptose 1,7-bisphosphate. ATP + D-glycero-beta-D-manno-Heptose 7-phosphate <=> ADP + D-glycero-beta-D-manno-Heptose 1,7-bisphosphate (R05646, EC 2.7.1.167). Catalysed by D-glycero-beta-D-manno-heptose-7-phosphate kinase: Ftrac_1764.
Step 3: D-glycero-beta-D-manno-Heptose 1,7-bisphosphate => D-glycero-beta-D-manno-Heptose 1-phosphate. D-glycero-beta-D-manno-Heptose 1,7-bisphosphate + H2O <=> D-glycero-beta-D-manno-Heptose 1-phosphate + Orthophosphate (R05647, EC 3.1.3.82). Catalysed by D-glycero-D-manno-heptose 1,7-bisphosphate phosphatase: Ftrac_3745.
Step 4: D-glycero-beta-D-manno-Heptose 1-phosphate => ADP-D-glycero-beta-D-manno-heptose. ATP + D-glycero-beta-D-manno-Heptose 1-phosphate <=> Diphosphate + ADP-D-glycero-beta-D-manno-heptose (R05644, EC 2.7.7.70). Catalysed by D-glycero-beta-D-manno-heptose 1-phosphate adenylyltransferase: Ftrac_2047.
Step 5: ADP-D-glycero-beta-D-manno-heptose <=> ADP-L-glycero-beta-D-manno-heptose (R05176, EC 5.1.3.20). Catalysed by ADP-L-glycero-D-manno-heptose 6-epimerase: Ftrac_3563.

[CMP-KDO biosynthesis, ribulose-5P => CMP-KDO (module M00063, complete in this genome)]
Step 1: D-Ribulose 5-phosphate => D-Arabinose 5-phosphate. D-Arabinose 5-phosphate <=> D-Ribulose 5-phosphate (R01530, EC 5.3.1.13). Catalysed by arabinose-5-phosphate isomerase: Ftrac_0735.
Step 2: D-Arabinose 5-phosphate => 3-Deoxy-D-manno-octulosonate 8-phosphate. 3-Deoxy-D-manno-octulosonate 8-phosphate + Orthophosphate <=> Phosphoenolpyruvate + D-Arabinose 5-phosphate + H2O (R03254, EC 2.5.1.55). Catalysed by 2-dehydro-3-deoxyphosphooctonate aldolase (KDO 8-P synthase): Ftrac_0736.
Step 3: 3-Deoxy-D-manno-octulosonate 8-phosphate => 3-Deoxy-D-manno-octulosonate. 3-Deoxy-D-manno-octulosonate 8-phosphate + H2O <=> 3-Deoxy-D-manno-octulosonate + Orthophosphate (R03350, EC 3.1.3.45). Catalysed by 3-deoxy-D-manno-octulosonate 8-phosphate phosphatase (KDO 8-P phosphatase): Ftrac_1119.
Step 4: 3-Deoxy-D-manno-octulosonate => CMP-3-deoxy-D-manno-octulosonate. CTP + 3-Deoxy-D-manno-octulosonate <=> Diphosphate + CMP-3-deoxy-D-manno-octulosonate (R03351, EC 2.7.7.38). Catalysed by 3-deoxy-manno-octulosonate cytidylyltransferase (CMP-KDO synthetase): Ftrac_3214.

[dTDP-L-Rha biosynthesis, Glc-1P => dTDP-L-Rha (module M00793, complete in this genome)]
Step 1: D-Glucose 1-phosphate => dTDP-glucose. dTTP + D-Glucose 1-phosphate <=> Diphosphate + dTDP-glucose (R02328, EC 2.7.7.24). Catalysed by glucose-1-phosphate thymidylyltransferase: Ftrac_2491, Ftrac_3327.
Step 2: dTDP-glucose => dTDP-4-oxo-6-deoxy-D-glucose. dTDP-glucose <=> dTDP-4-oxo-6-deoxy-D-glucose + H2O (R06513, EC 4.2.1.46). Catalysed by dTDP-glucose 4,6-dehydratase: Ftrac_1464, Ftrac_2490.
Step 3: dTDP-4-oxo-6-deoxy-D-glucose <=> dTDP-4-dehydro-beta-L-rhamnose (R06514, EC 5.1.3.13). Catalysed by dTDP-4-dehydrorhamnose 3,5-epimerase: Ftrac_2488.
Step 4: dTDP-4-dehydro-beta-L-rhamnose => dTDP-L-rhamnose. dTDP-L-rhamnose + NADP+ <=> dTDP-4-dehydro-beta-L-rhamnose + NADPH + H+ (R02777, EC 1.1.1.133). Catalysed by dTDP-4-dehydrorhamnose reductase: Ftrac_2769.

[UDP-GalNAcA biosynthesis, UDP-GlcNAc => UDP-GalNAcA (module M01036, complete in this genome)]
Step 1: UDP-N-acetyl-alpha-D-glucosamine => UDP-N-acetyl-2-amino-2-deoxy-D-glucuronate. UDP-N-acetyl-alpha-D-glucosamine + 2 NAD+ + H2O <=> UDP-N-acetyl-2-amino-2-deoxy-D-glucuronate + 2 NADH + 2 H+ (R00421, EC 1.1.1.136). Catalysed by UDP-N-acetyl-D-glucosamine/UDP-N-acetyl-D-galactosamine dehydrogenase: Ftrac_2667.
Step 2: UDP-N-acetyl-2-amino-2-deoxy-D-glucuronate <=> UDP-N-acetyl-D-galactosaminuronic acid (R08706, EC 5.1.3.45). Catalysed by UDP-N-acetylglucosamine/UDP-N-acetyl-alpha-D-glucosaminouronate 4-epimerase: Ftrac_1658.
Step 3: From the substrate of step 1: UDP-N-acetyl-alpha-D-glucosamine <=> UDP-N-acetyl-D-galactosamine (R00418, EC 5.1.3.7). Catalysed by UDP-N-acetylglucosamine/UDP-N-acetyl-alpha-D-glucosaminouronate 4-epimerase: Ftrac_1658.
Step 4: UDP-N-acetyl-D-galactosamine => UDP-N-acetyl-D-galactosaminuronic acid. UDP-N-acetyl-D-galactosamine + 2 NAD+ + H2O <=> UDP-N-acetyl-D-galactosaminuronic acid + 2 NADH + 2 H+ (R06894, EC 1.1.1.-). Catalysed by UDP-N-acetyl-D-glucosamine/UDP-N-acetyl-D-galactosamine dehydrogenase: Ftrac_2667.

[GDP-Man biosynthesis, Fru-6P => GDP-Man (module M01000, complete in this genome)]
Step 1: D-Fructose 6-phosphate <=> D-Mannose 6-phosphate. D-Mannose 6-phosphate <=> D-Fructose 6-phosphate (R00772, EC 5.3.1.8). Catalysed by glucose/mannose-6-phosphate isomerase: Ftrac_0794.
Step 2: D-Mannose 6-phosphate <=> D-Mannose 1-phosphate (R01818, EC 5.4.2.8). Catalysed by phosphomannomutase: Ftrac_2642.
Step 3: D-Mannose 1-phosphate => GDP-mannose. GTP + D-Mannose 1-phosphate <=> Diphosphate + GDP-mannose (R00885, EC 2.7.7.13). Catalysed by mannose-1-phosphate guanylyltransferase: Ftrac_3349.

[UDP-GlcA/GalA biosynthesis, UDP-Glc => UDP-GlcA => UDP-GalA (module M00999, complete in this genome)]
Step 1: UDP-glucose => UDP-glucuronate. UDP-glucose + H2O + 2 NAD+ <=> UDP-glucuronate + 2 NADH + 2 H+ (R00286, EC 1.1.1.22). Catalysed by UDPglucose 6-dehydrogenase: Ftrac_1465, Ftrac_2666.
Step 2: UDP-glucuronate <=> UDP-D-galacturonate (R01385, EC 5.1.3.6). Catalysed by UDP-glucuronate 4-epimerase: Ftrac_0598, Ftrac_2665.

[UDP-MurNAc biosynthesis, Fru-6P => UDP-MurNAc (module M00995, partly present)]
Step 1: D-Fructose 6-phosphate => D-Glucosamine 6-phosphate. L-Glutamine + D-Fructose 6-phosphate <=> L-Glutamate + D-Glucosamine 6-phosphate (R00768, EC 2.6.1.16). Catalysed by glutamine---fructose-6-phosphate transaminase (isomerizing): Ftrac_2053.
Step 2: D-Glucosamine 6-phosphate => alpha-D-Glucosamine 1-phosphate. Reaction R02060. No gene is listed for this step.
Step 3: alpha-D-Glucosamine 1-phosphate => N-Acetyl-alpha-D-glucosamine 1-phosphate. Reaction R05332. No gene is listed for this step.
Step 4: N-Acetyl-alpha-D-glucosamine 1-phosphate => UDP-N-acetyl-alpha-D-glucosamine. Reaction R00416. No gene is listed for this step.
Step 5: UDP-N-acetyl-alpha-D-glucosamine => UDP-N-acetyl-3-(1-carboxyvinyl)-D-glucosamine. Phosphoenolpyruvate + UDP-N-acetyl-alpha-D-glucosamine <=> UDP-N-acetyl-3-(1-carboxyvinyl)-D-glucosamine + Orthophosphate (R00660, EC 2.5.1.7). Catalysed by UDP-N-acetylglucosamine 1-carboxyvinyltransferase: Ftrac_0570.
Step 6: UDP-N-acetyl-3-(1-carboxyvinyl)-D-glucosamine => UDP-N-acetylmuramate. UDP-N-acetylmuramate + NAD+ <=> UDP-N-acetyl-3-(1-carboxyvinyl)-D-glucosamine + NADH + H+ (R03191, EC 1.3.1.98). Catalysed by UDP-N-acetylmuramate dehydrogenase: Ftrac_0926. Alternatively: UDP-N-acetylmuramate + NADP+ <=> UDP-N-acetyl-3-(1-carboxyvinyl)-D-glucosamine + NADPH + H+ (R03192, EC 1.3.1.98). Catalysed by UDP-N-acetylmuramate dehydrogenase: Ftrac_0926.

[UDP-Glc biosynthesis, Glc => UDP-Glc (module M00549, partly present)]
Step 1: alpha-D-Glucose => alpha-D-Glucose 6-phosphate. ATP + alpha-D-Glucose <=> ADP + alpha-D-Glucose 6-phosphate (R01786, EC 2.7.1.2). Catalysed by glucokinase: Ftrac_3085. Alternatively: Polyphosphate + alpha-D-Glucose <=> Polyphosphate + alpha-D-Glucose 6-phosphate (R02189, EC 2.7.1.63). Catalysed by polyphosphate glucokinase: Ftrac_3268.
Step 2: alpha-D-Glucose 6-phosphate => D-Glucose 1-phosphate. D-Glucose 1-phosphate <=> alpha-D-Glucose 6-phosphate (R00959, EC 5.4.2.2). Catalysed by phosphoglucomutase: Ftrac_0765.
Step 3: D-Glucose 1-phosphate => UDP-glucose. Reaction R00289. No gene is listed for this step.

[GDP-DDmanHep biosynthesis, sedoheptulose-7P => GDP-DDmanHep (module M01028, partly present)]
Step 1: Sedoheptulose 7-phosphate <=> D-glycero-alpha-D-manno-Heptose 7-phosphate (R09769, EC 5.3.1.28). Catalysed by D-sedoheptulose 7-phosphate isomerase: Ftrac_2623.
Step 2: D-glycero-alpha-D-manno-Heptose 7-phosphate => D-glycero-alpha-D-manno-Heptose 1,7-bisphosphate. Reaction R09770. No gene is listed for this step.
Step 3: D-glycero-alpha-D-manno-Heptose 1,7-bisphosphate => D-glycero-alpha-D-manno-Heptose 1-phosphate. D-glycero-alpha-D-manno-Heptose 1,7-bisphosphate + H2O <=> D-glycero-alpha-D-manno-Heptose 1-phosphate + Orthophosphate (R09771, EC 3.1.3.83). Catalysed by D-glycero-D-manno-heptose 1,7-bisphosphate phosphatase: Ftrac_3745.
Step 4: D-glycero-alpha-D-manno-Heptose 1-phosphate => GDP-D-glycero-alpha-D-manno-heptose. Reaction R09772. No gene is listed for this step.

[Further reactions]
  1,6-Anhydro-N-acetyl-beta-muramate => N-Acetylmuramic acid 6-phosphate. ATP + 1,6-Anhydro-N-acetyl-beta-muramate + H2O <=> ADP + N-Acetylmuramic acid 6-phosphate (R12755, EC 2.7.1.170). Catalysed by anhydro-N-acetylmuramic acid kinase: Ftrac_2012.
  UDP-glucose <=> UDP-alpha-D-galactose (R00291, EC 5.1.3.2). Catalysed by UDP-glucose 4-epimerase: Ftrac_1009, Ftrac_1463, Ftrac_3790.
  alpha-D-Glucose 6-phosphate <=> D-Fructose 6-phosphate (R13199, EC 5.3.1.9). Catalysed by glucose-6-phosphate isomerase: Ftrac_1078; glucose/mannose-6-phosphate isomerase: Ftrac_0794.
  D-Fructose => D-Fructose 6-phosphate. ATP + D-Fructose <=> ADP + D-Fructose 6-phosphate (R00760, EC 2.7.1.4). Catalysed by fructokinase: Ftrac_0487.

[Modules complete in this genome]
  CMP-KDO biosynthesis, ribulose-5P => CMP-KDO (M00063)
  ADP-LDmanHep biosynthesis, sedoheptulose-7P => ADP-LDmanHep (M00064)
  dTDP-L-Rha biosynthesis, Glc-1P => dTDP-L-Rha (M00793)
  UDP-GalNAcA biosynthesis, UDP-GlcNAc => UDP-GalNAcA (M01036)
  UDP-GlcA/GalA biosynthesis, UDP-Glc => UDP-GlcA => UDP-GalA (M00999)
  GDP-Man biosynthesis, Fru-6P => GDP-Man (M01000)
